Clostridium_innocuum_HFG2 (aitorres2/Analysis-of-Metabolic-Interactions-in-a-Synthetic-Consortium-Including-Butyrogenic-Gut-Microbes), a genome-scale metabolic model of [Clostridium] innocuum: subsystems with one or two reactions (part 2 of 3)

(S)-reticuline biosynthesis I
- 2-Oxoglutarate + L-Tryptophan <-> L-Glutamate + Indolepyruvate in the cytosol. L-Tryptophan:2-oxoglutarate aminotransferase (EC 2.6.1.1, 2.6.1.57, 2.6.1.27), encoded by contig_19_103445_104590.
- 2-Oxoglutarate + 5-Hydroxy-L-tryptophan <-> L-Glutamate + 5-Hydroxyindolepyruvate in the cytosol. 5-Hydroxy-L-tryptophan:2-oxoglutarate aminotransferase (EC 2.6.1.1, 2.6.1.57, 2.6.1.27), encoded by contig_19_103445_104590.

L-tryptophan degradation VIII (to tryptophol)
- 2-Oxoglutarate + L-Tryptophan <-> L-Glutamate + Indolepyruvate in the cytosol. L-Tryptophan:2-oxoglutarate aminotransferase (EC 2.6.1.1, 2.6.1.57, 2.6.1.27), encoded by contig_19_103445_104590.
- 2-Oxoglutarate + 5-Hydroxy-L-tryptophan <-> L-Glutamate + 5-Hydroxyindolepyruvate in the cytosol. 5-Hydroxy-L-tryptophan:2-oxoglutarate aminotransferase (EC 2.6.1.1, 2.6.1.57, 2.6.1.27), encoded by contig_19_103445_104590.

L-tyrosine degradation II
- 2-Oxoglutarate + L-Tryptophan <-> L-Glutamate + Indolepyruvate in the cytosol. L-Tryptophan:2-oxoglutarate aminotransferase (EC 2.6.1.1, 2.6.1.57, 2.6.1.27), encoded by contig_19_103445_104590.
- 2-Oxoglutarate + 5-Hydroxy-L-tryptophan <-> L-Glutamate + 5-Hydroxyindolepyruvate in the cytosol. 5-Hydroxy-L-tryptophan:2-oxoglutarate aminotransferase (EC 2.6.1.1, 2.6.1.57, 2.6.1.27), encoded by contig_19_103445_104590.

indole-3-acetate biosynthesis II
- 2-Oxoglutarate + L-Tryptophan <-> L-Glutamate + Indolepyruvate in the cytosol. L-Tryptophan:2-oxoglutarate aminotransferase (EC 2.6.1.1, 2.6.1.57, 2.6.1.27), encoded by contig_19_103445_104590.
- 2-Oxoglutarate + 5-Hydroxy-L-tryptophan <-> L-Glutamate + 5-Hydroxyindolepyruvate in the cytosol. 5-Hydroxy-L-tryptophan:2-oxoglutarate aminotransferase (EC 2.6.1.1, 2.6.1.57, 2.6.1.27), encoded by contig_19_103445_104590.

4-hydroxyphenylpyruvate biosynthesis
- 2-Oxoglutarate + L-Tryptophan <-> L-Glutamate + Indolepyruvate in the cytosol. L-Tryptophan:2-oxoglutarate aminotransferase (EC 2.6.1.1, 2.6.1.57, 2.6.1.27), encoded by contig_19_103445_104590.
- 2-Oxoglutarate + 5-Hydroxy-L-tryptophan <-> L-Glutamate + 5-Hydroxyindolepyruvate in the cytosol. 5-Hydroxy-L-tryptophan:2-oxoglutarate aminotransferase (EC 2.6.1.1, 2.6.1.57, 2.6.1.27), encoded by contig_19_103445_104590.

atromentin biosynthesis
- 2-Oxoglutarate + L-Tryptophan <-> L-Glutamate + Indolepyruvate in the cytosol. L-Tryptophan:2-oxoglutarate aminotransferase (EC 2.6.1.1, 2.6.1.57, 2.6.1.27), encoded by contig_19_103445_104590.
- 2-Oxoglutarate + 5-Hydroxy-L-tryptophan <-> L-Glutamate + 5-Hydroxyindolepyruvate in the cytosol. 5-Hydroxy-L-tryptophan:2-oxoglutarate aminotransferase (EC 2.6.1.1, 2.6.1.57, 2.6.1.27), encoded by contig_19_103445_104590.

indole-3-acetate biosynthesis VI (bacteria)
- 2-Oxoglutarate + L-Tryptophan <-> L-Glutamate + Indolepyruvate in the cytosol. L-Tryptophan:2-oxoglutarate aminotransferase (EC 2.6.1.1, 2.6.1.57, 2.6.1.27), encoded by contig_19_103445_104590.
- 2-Oxoglutarate + 5-Hydroxy-L-tryptophan <-> L-Glutamate + 5-Hydroxyindolepyruvate in the cytosol. 5-Hydroxy-L-tryptophan:2-oxoglutarate aminotransferase (EC 2.6.1.1, 2.6.1.57, 2.6.1.27), encoded by contig_19_103445_104590.

L-tyrosine degradation I
- 2-Oxoglutarate + L-Tryptophan <-> L-Glutamate + Indolepyruvate in the cytosol. L-Tryptophan:2-oxoglutarate aminotransferase (EC 2.6.1.1, 2.6.1.57, 2.6.1.27), encoded by contig_19_103445_104590.
- 2-Oxoglutarate + 5-Hydroxy-L-tryptophan <-> L-Glutamate + 5-Hydroxyindolepyruvate in the cytosol. 5-Hydroxy-L-tryptophan:2-oxoglutarate aminotransferase (EC 2.6.1.1, 2.6.1.57, 2.6.1.27), encoded by contig_19_103445_104590.

L-tyrosine biosynthesis I
- 2-Oxoglutarate + L-Tryptophan <-> L-Glutamate + Indolepyruvate in the cytosol. L-Tryptophan:2-oxoglutarate aminotransferase (EC 2.6.1.1, 2.6.1.57, 2.6.1.27), encoded by contig_19_103445_104590.
- 2-Oxoglutarate + 5-Hydroxy-L-tryptophan <-> L-Glutamate + 5-Hydroxyindolepyruvate in the cytosol. 5-Hydroxy-L-tryptophan:2-oxoglutarate aminotransferase (EC 2.6.1.1, 2.6.1.57, 2.6.1.27), encoded by contig_19_103445_104590.

L-homophenylalanine biosynthesis
- 2-Oxoglutarate + L-Phenylalanine <-> L-Glutamate + Phenylpyruvate in the cytosol. L-Phenylalanine:2-oxoglutarate aminotransferase (EC 2.6.1.1, 2.6.1.57, 2.6.1.27), encoded by contig_19_103445_104590 or contig_9_307108_305942.

pyruvate fermentation to lactate
- NAD + L-Lactate <-> H+ + Pyruvate + NADH in the cytosol. (S)-Lactate:NAD+ oxidoreductase (EC 1.1.1.27), encoded by contig_46_134749_133844 or contig_46_133697_132783.
- NAD + 3-Mercaptolactate <-> H+ + NADH + Mercaptopyruvate in the cytosol. 3-Mercaptolactate:NAD+ oxidoreductase (EC 1.1.1.27), encoded by contig_46_134749_133844 or contig_46_133697_132783.

vancomycin resistance I
- NAD + D-Lactate <-> H+ + Pyruvate + NADH in the cytosol. (R)-Lactate:NAD+ oxidoreductase (EC 1.1.1.28), encoded by contig_58_149102_150058.
- H2O + Ala-Ala -> 2 D-Alanine in the cytosol. D-Ala-D-Ala dipeptidase (EC 3.4.13.22), no gene assigned.

jadomycin biosynthesis
- ATP + Acetyl-CoA + H2CO3 -> Phosphate + H+ + ADP + Malonyl-CoA in the cytosol. Acetyl-CoA:carbon-dioxide ligase (ADP-forming) (EC 6.4.1.2), encoded by (contig_46_46419_45076 or contig_46_44088_43270) and contig_46_45038_44202.

glycine biosynthesis IV
- L-Threonine -> Acetaldehyde + Glycine in the cytosol. L-threonine acetaldehyde-lyase (glycine-forming) (EC 4.1.2.48, 4.1.2.5), encoded by contig_5_31901_30927.
- L-Allothreonine <-> Acetaldehyde + Glycine in the cytosol. L-Allothreonine acetaldehyde-lyase (EC 4.1.2.48, 4.1.2.5), encoded by contig_5_31901_30927.

mannitol degradation I
- NAD + D-mannitol-1-phosphate <-> H+ + NADH + D-fructose-6-phosphate in the cytosol. D-Mannitol-1-phosphate:NAD+ 5-oxidoreductase (EC 1.1.1.17), encoded by contig_43_223500_222262 or contig_7_25151_23910.
- NAD + D-mannitol-1-phosphate <-> H+ + NADH + 6-O-phosphonato-beta-D-fructofuranose in the cytosol. D-Mannitol-1-phosphate:NAD+ 5-oxidoreductase (EC 1.1.1.17), encoded by contig_43_223500_222262 or contig_43_65316_64516 or contig_7_25151_23910.

mannitol cycle
- NAD + D-mannitol-1-phosphate <-> H+ + NADH + D-fructose-6-phosphate in the cytosol. D-Mannitol-1-phosphate:NAD+ 5-oxidoreductase (EC 1.1.1.17), encoded by contig_43_223500_222262 or contig_7_25151_23910.
- NAD + D-mannitol-1-phosphate <-> H+ + NADH + 6-O-phosphonato-beta-D-fructofuranose in the cytosol. D-Mannitol-1-phosphate:NAD+ 5-oxidoreductase (EC 1.1.1.17), encoded by contig_43_223500_222262 or contig_43_65316_64516 or contig_7_25151_23910.

chitin degradation I (archaea)
- H2O + D-Glucosamine phosphate -> NH3 + D-fructose-6-phosphate in the cytosol. D-glucosamine-6-phosphate aminohydrolase (ketol isomerizing) (EC 3.5.99.6, 5.3.1.10), encoded by contig_9_222725_222030.
- H2O + D-Glucosamine phosphate -> NH3 + 6-O-phosphonato-beta-D-fructofuranose in the cytosol. D-glucosamine-6-phosphate aminohydrolase (ketol isomerizing) (EC 3.5.99.6, 5.3.1.10), encoded by contig_9_222725_222030.

D-mannose degradation I
- D-mannose-6-phosphate <-> D-fructose-6-phosphate in the cytosol. D-mannose-6-phosphate aldose-ketose-isomerase (EC 5.3.1.8), encoded by contig_53_44926_43961.
- D-mannose-6-phosphate <-> 6-O-phosphonato-beta-D-fructofuranose in the cytosol. D-mannose-6-phosphate aldose-ketose-isomerase (EC 5.3.1.8), encoded by contig_53_44926_43961.

mannitol degradation II
- D-mannose-6-phosphate <-> D-fructose-6-phosphate in the cytosol. D-mannose-6-phosphate aldose-ketose-isomerase (EC 5.3.1.8), encoded by contig_53_44926_43961.
- D-mannose-6-phosphate <-> 6-O-phosphonato-beta-D-fructofuranose in the cytosol. D-mannose-6-phosphate aldose-ketose-isomerase (EC 5.3.1.8), encoded by contig_53_44926_43961.

mannitol biosynthesis
- D-mannose-6-phosphate <-> D-fructose-6-phosphate in the cytosol. D-mannose-6-phosphate aldose-ketose-isomerase (EC 5.3.1.8), encoded by contig_53_44926_43961.
- D-mannose-6-phosphate <-> 6-O-phosphonato-beta-D-fructofuranose in the cytosol. D-mannose-6-phosphate aldose-ketose-isomerase (EC 5.3.1.8), encoded by contig_53_44926_43961.

PWY3O-1743
- D-mannose-6-phosphate <-> D-fructose-6-phosphate in the cytosol. D-mannose-6-phosphate aldose-ketose-isomerase (EC 5.3.1.8), encoded by contig_53_44926_43961.
- D-mannose-6-phosphate <-> 6-O-phosphonato-beta-D-fructofuranose in the cytosol. D-mannose-6-phosphate aldose-ketose-isomerase (EC 5.3.1.8), encoded by contig_53_44926_43961.

3-oxoadipate degradation
- CoA + 3-Oxoadipyl-CoA -> Acetyl-CoA + Succinyl-CoA in the cytosol. Succinyl-CoA:acetyl-CoA C-acyltransferase (EC 2.3.1.9, 2.3.1.16), encoded by contig_5_40512_41693 or contig_5_39095_40291.

4-methylcatechol degradation (ortho cleavage)
- CoA + 3-Oxoadipyl-CoA -> Acetyl-CoA + Succinyl-CoA in the cytosol. Succinyl-CoA:acetyl-CoA C-acyltransferase (EC 2.3.1.9, 2.3.1.16), encoded by contig_5_40512_41693 or contig_5_39095_40291.

CDP-diacylglycerol biosynthesis I
- H+ + NADH + Glycerone-phosphate -> NAD + Glycerol-3-phosphate in the cytosol. sn-Glycerol-3-phosphate:NAD+ 2-oxidoreductase (EC 1.1.1.94), encoded by contig_3_147375_148361 or contig_59_40125_39139.
- H+ + NADPH + Glycerone-phosphate -> NADP + Glycerol-3-phosphate in the cytosol. sn-Glycerol-3-phosphate:NADP+ 2-oxidoreductase (EC 1.1.1.94), encoded by contig_3_147375_148361 or contig_59_40125_39139.

CDP-diacylglycerol biosynthesis III
- H+ + NADH + Glycerone-phosphate -> NAD + Glycerol-3-phosphate in the cytosol. sn-Glycerol-3-phosphate:NAD+ 2-oxidoreductase (EC 1.1.1.94), encoded by contig_3_147375_148361 or contig_59_40125_39139.
- H+ + NADPH + Glycerone-phosphate -> NADP + Glycerol-3-phosphate in the cytosol. sn-Glycerol-3-phosphate:NADP+ 2-oxidoreductase (EC 1.1.1.94), encoded by contig_3_147375_148361 or contig_59_40125_39139.

glycerol-3-phosphate shuttle
- H+ + NADH + Glycerone-phosphate -> NAD + Glycerol-3-phosphate in the cytosol. sn-Glycerol-3-phosphate:NAD+ 2-oxidoreductase (EC 1.1.1.94), encoded by contig_3_147375_148361 or contig_59_40125_39139.

phosphatidate biosynthesis (yeast)
- H+ + NADH + Glycerone-phosphate -> NAD + Glycerol-3-phosphate in the cytosol. sn-Glycerol-3-phosphate:NAD+ 2-oxidoreductase (EC 1.1.1.94), encoded by contig_3_147375_148361 or contig_59_40125_39139.

CDP-diacylglycerol biosynthesis II
- H+ + NADH + Glycerone-phosphate -> NAD + Glycerol-3-phosphate in the cytosol. sn-Glycerol-3-phosphate:NAD+ 2-oxidoreductase (EC 1.1.1.94), encoded by contig_3_147375_148361 or contig_59_40125_39139.
- H+ + NADPH + Glycerone-phosphate -> NADP + Glycerol-3-phosphate in the cytosol. sn-Glycerol-3-phosphate:NADP+ 2-oxidoreductase (EC 1.1.1.94), encoded by contig_3_147375_148361 or contig_59_40125_39139.

glycerol degradation I
- ATP + Glycerol -> H+ + ADP + Glycerol-3-phosphate in the cytosol. ATP:glycerol 3-phosphotransferase (EC 2.7.1.30), encoded by contig_38_18718_17306.

L-cysteine degradation III
- 2-Oxoglutarate + L-Cysteine <-> L-Glutamate + Mercaptopyruvate in the cytosol. L-Cysteine:2-oxoglutarate aminotransferase (EC 2.6.1.1), encoded by contig_19_103445_104590.

L-cysteine biosynthesis VIII (Thermococcus kodakarensis)
- H2S + O-Acetyl-L-serine -> Acetate + L-Cysteine in the cytosol. O3-acetyl-L-serine:hydrogen-sulfide 2-amino-2-carboxyethyltransferase (EC 2.5.1.47), encoded by contig_5_174734_173859 or contig_7_177767_176853.

PWY3
- H2O + Cys-Gly -> Glycine + L-Cysteine in the cytosol. L-cysteinylglycine dipeptidase (EC 3.4.13.18), encoded by contig_37_2373_3767.

putrescine degradation I
- 2 H+ + NADH + beta-Alanine <-> H2O + NAD + 3-Aminopropanal in the cytosol. 3-aminopropanal:NAD+ oxidoreductase (EC 1.2.1.3, 1.1.1.70), encoded by contig_9_55984_54689.
- H2O + NAD + 4-Aminobutanal -> 2 H+ + NADH + GABA in the cytosol. 4-aminobutanal:NAD+ 1-oxidoreductase (EC 1.2.1.3, 1.1.1.70), encoded by contig_9_55984_54689.

putrescine degradation IV
- 2 H+ + NADH + beta-Alanine <-> H2O + NAD + 3-Aminopropanal in the cytosol. 3-aminopropanal:NAD+ oxidoreductase (EC 1.2.1.3, 1.1.1.70), encoded by contig_9_55984_54689.
- H2O + NAD + 4-Aminobutanal -> 2 H+ + NADH + GABA in the cytosol. 4-aminobutanal:NAD+ 1-oxidoreductase (EC 1.2.1.3, 1.1.1.70), encoded by contig_9_55984_54689.

putrescine degradation V
- 2 H+ + NADH + beta-Alanine <-> H2O + NAD + 3-Aminopropanal in the cytosol. 3-aminopropanal:NAD+ oxidoreductase (EC 1.2.1.3, 1.1.1.70), encoded by contig_9_55984_54689.
- H2O + NAD + 4-Aminobutanal -> 2 H+ + NADH + GABA in the cytosol. 4-aminobutanal:NAD+ 1-oxidoreductase (EC 1.2.1.3, 1.1.1.70), encoded by contig_9_55984_54689.

L-lysine degradation X
- 2 H+ + NADH + beta-Alanine <-> H2O + NAD + 3-Aminopropanal in the cytosol. 3-aminopropanal:NAD+ oxidoreductase (EC 1.2.1.3, 1.1.1.70), encoded by contig_9_55984_54689.
- H2O + NAD + 4-Aminobutanal -> 2 H+ + NADH + GABA in the cytosol. 4-aminobutanal:NAD+ 1-oxidoreductase (EC 1.2.1.3, 1.1.1.70), encoded by contig_9_55984_54689.

L-lysine degradation I
- 2 H+ + NADH + beta-Alanine <-> H2O + NAD + 3-Aminopropanal in the cytosol. 3-aminopropanal:NAD+ oxidoreductase (EC 1.2.1.3, 1.1.1.70), encoded by contig_9_55984_54689.
- H2O + NAD + 4-Aminobutanal -> 2 H+ + NADH + GABA in the cytosol. 4-aminobutanal:NAD+ 1-oxidoreductase (EC 1.2.1.3, 1.1.1.70), encoded by contig_9_55984_54689.

glycine biosynthesis I
- H2O + Glycine + 5-10-Methylenetetrahydrofolate <-> L-Serine + Tetrahydrofolate in the cytosol. 5,10-Methylenetetrahydrofolate:glycine hydroxymethyltransferase (EC 2.1.2.1), encoded by contig_35_12662_11454.
- L-Serine + H4MPT -> H2O + Glycine + 5,10-Methylenetetrahydromethanopterin in the cytosol. 5,10-methylenetetrahydromethanopterin:glycine hydroxymethyltransferase (EC 2.1.2.1), encoded by contig_35_12662_11454. Closed in the default model.

glycine betaine degradation II (mammalian)
- H2O + Glycine + 5-10-Methylenetetrahydrofolate <-> L-Serine + Tetrahydrofolate in the cytosol. 5,10-Methylenetetrahydrofolate:glycine hydroxymethyltransferase (EC 2.1.2.1), encoded by contig_35_12662_11454.
- L-Serine + H4MPT -> H2O + Glycine + 5,10-Methylenetetrahydromethanopterin in the cytosol. 5,10-methylenetetrahydromethanopterin:glycine hydroxymethyltransferase (EC 2.1.2.1), encoded by contig_35_12662_11454. Closed in the default model.

pyrimidine nucleobases salvage I
- PRPP + Uracil -> PPi + H+ + UMP in the cytosol. UMP:diphosphate phospho-alpha-D-ribosyltransferase (EC 2.4.2.9), encoded by contig_21_596_1210.

glycerol degradation V
- NAD + Glycerol <-> H+ + NADH + Glycerone in the cytosol. glycerol:NAD+ 2-oxidoreductase (EC 1.1.1.6), encoded by contig_53_125074_123980.

glycerol degradation II
- NAD + Glycerol <-> H+ + NADH + Glycerone in the cytosol. glycerol:NAD+ 2-oxidoreductase (EC 1.1.1.6), encoded by contig_53_125074_123980.

D-galactose degradation IV
- NAD + Glycerol <-> H+ + NADH + D-Glyceraldehyde in the cytosol. Glycerol:NAD+ oxidoreductase (EC 1.1.1.1), encoded by contig_46_54014_52830.
- NADP + Glycerol <-> H+ + NADPH + D-Glyceraldehyde in the cytosol. Glycerol:NADP+ oxidoreductase (EC 1.1.1.2), encoded by contig_12_7888_6842 or contig_2_53478_52312 or contig_5_141686_140631 or contig_52_16174_15107 or contig_8_42159_41113.

PRPP biosynthesis
- ATP + ribose-5-phosphate -> H+ + AMP + PRPP in the cytosol. ATP:D-ribose-5-phosphate diphosphotransferase (EC 2.7.6.1), encoded by contig_56_192336_193259.
- ATP + alpha-D-Ribose 5-phosphate -> H+ + AMP + PRPP in the cytosol. ATP:D-ribose-5-phosphate diphosphotransferase (EC 2.7.6.1), encoded by contig_56_192336_193259.

pseudouridine degradation
- Uracil + ribose-5-phosphate <-> H2O + Pseudouridine 5'-phosphate in the cytosol. uracil hydro-lyase (adding D-ribose 5-phosphate;pseudouridine-5'-phosphate-forming) (EC 4.2.1.70), encoded by contig_19_33720_32827.
- Uracil + alpha-D-Ribose 5-phosphate <-> H2O + Pseudouridine 5'-phosphate in the cytosol. uracil hydro-lyase (adding D-ribose 5-phosphate;pseudouridine-5'-phosphate-forming) (EC 4.2.1.70), encoded by contig_19_33720_32827.

arsenate detoxification V
- Phosphate + NAD + Glyceraldehyde3-phosphate <-> H+ + NADH + 1,3-Bisphospho-D-glycerate in the cytosol. D-Glyceraldehyde-3-phosphate:NAD+ oxidoreductase(phosphorylating) (EC 1.2.1.12), encoded by contig_53_297218_296208.

galactitol degradation
- ATP + D-Tagatose 6-phosphate -> H+ + ADP + D-Tagatose 1,6-biphosphate in the cytosol. ATP:D-tagatose-6-phosphate 1-phosphotransferase (EC 2.7.1.11), encoded by contig_36_77824_76868 or contig_53_42701_41799.
- D-Tagatose 1,6-biphosphate <-> Glycerone-phosphate + Glyceraldehyde3-phosphate in the cytosol. D-tagatose 1,6-bisphosphate D-glyceraldehyde-3-phosphate-lyase (glycerone-phosphate-forming) (EC 4.1.2.40), encoded by contig_37_52621_51350 and contig_43_288665_287844.

4-amino-2-methyl-5-diphosphomethylpyrimidine biosynthesis II
- H2O + L-Glutamine + PRPP -> PPi + H+ + L-Glutamate + 5-Phosphoribosylamine in the cytosol. 5-phosphoribosylamine:diphosphate phospho-alpha-D-ribosyltransferase (glutamate-amidating) (EC 2.4.2.14), encoded by contig_58_96214_97554.
- H+ + ATP + 4-Amino-5-phosphomethyl-2-methylpyrimidine <-> ADP + 4-Amino-2-methyl-5-diphosphomethylpyrimidine in the cytosol. ATP:4-amino-2-methyl-5-phosphomethylpyrimidine phosphotransferase (EC 2.7.4.7), encoded by contig_2_25054_24272.

pyrimidine ribonucleosides salvage III
- H2O + Uridine <-> Uracil + D-Ribose in the cytosol. Uridine ribohydrolase (EC 3.2.2.3), encoded by contig_3_22021_23580 or contig_37_70930_72585 or contig_53_317638_318540.
- H2O + Uridine <-> Uracil + beta-D-Ribofuranose in the cytosol. Uridine ribohydrolase (EC 3.2.2.3), encoded by contig_3_22021_23580 or contig_37_70930_72585 or contig_53_317638_318540.

pyruvate fermentation to propanoate I
- L-Malate <-> H2O + Fumarate in the cytosol. (S)-malate hydro-lyase (fumarate-forming) (EC 4.2.1.2), encoded by contig_58_79594_80979 or contig_9_145163_146524.

incomplete reductive TCA cycle
- L-Malate <-> H2O + Fumarate in the cytosol. (S)-malate hydro-lyase (fumarate-forming) (EC 4.2.1.2), encoded by contig_58_79594_80979 or contig_9_145163_146524.
- H+ + CO2 + Acetyl-CoA + 2 Reducedferredoxin <-> Pyruvate + CoA + 2 Oxidizedferredoxin in the cytosol. pyruvate ferredoxin oxidoreductase (EC 1.2.7.1), encoded by contig_9_193932_190459.

canavanine biosynthesis
- ATP + Citrulline + L-Aspartate -> PPi + 2 H+ + AMP + L-Argininosuccinate in the cytosol. L-Citrulline:L-aspartate ligase (AMP-forming) (EC 6.3.4.5), encoded by contig_5_21248_20067.
- L-Argininosuccinate <-> Fumarate + L-Arginine in the cytosol. 2-(Nomega-L-arginino)succinate arginine-lyase (fumarate-forming) (EC 4.3.2.1), encoded by contig_5_19953_18580.

AC-BUT-COATRANS
- Acetate + Butyryl-CoA <-> Acetyl-CoA + Butyrate in the cytosol. Butanoyl-CoA:acetate CoA-transferase (EC 2.8.3.1, 2.8.3.8), encoded by contig_43_109434_107884 or contig_5_33866_32325.

formaldehyde oxidation VII (THF pathway)
- NADP + 5-10-Methylenetetrahydrofolate <-> NADPH + 5-10-Methenyltetrahydrofolate in the cytosol. 5,10-methylenetetrahydrofolate:NADP+ oxidoreductase (EC 1.5.1.5), encoded by contig_21_21556_22383.
- H2O + 5-10-Methenyltetrahydrofolate <-> H+ + 10-Formyltetrahydrofolate in the cytosol. 5,10-Methenyltetrahydrofolate 5-hydrolase(decyclizing) (EC 3.5.4.9), encoded by contig_21_21556_22383.

L-proline degradation II (reductive Stickland reaction)
- L-Proline <-> D-Proline in the cytosol. proline racemase (EC 5.1.1.4), encoded by contig_58_9479_10441.

4-hydroxymandelate degradation
- H2O + NAD + p-Hydroxybenzaldehyde <-> 2 H+ + NADH + 4-Hydroxybenzoate in the cytosol. 4-hydroxybenzaldehyde:NAD+ oxidoreductase (EC 1.2.1.28), encoded by contig_9_56053_54776.
- H2O + NAD + 3-Hydroxybenzaldehyde <-> 2 H+ + NADH + 3-Hydroxybenzoate in the cytosol. 3-hydroxybenzaldehyde:NAD+ oxidoreductase (EC 1.2.1.28), encoded by contig_9_56053_54776.

4-hydroxybenzoate biosynthesis IV (plants)
- H2O + NAD + p-Hydroxybenzaldehyde <-> 2 H+ + NADH + 4-Hydroxybenzoate in the cytosol. 4-hydroxybenzaldehyde:NAD+ oxidoreductase (EC 1.2.1.28), encoded by contig_9_56053_54776.
- H2O + NAD + 3-Hydroxybenzaldehyde <-> 2 H+ + NADH + 3-Hydroxybenzoate in the cytosol. 3-hydroxybenzaldehyde:NAD+ oxidoreductase (EC 1.2.1.28), encoded by contig_9_56053_54776.

mevalonate degradation
- HMG-CoA -> Acetyl-CoA + Acetoacetate in the cytosol. (S)-3-hydroxy-3-methylglutaryl-CoA acetoacetate-lyase (acetyl-CoA-forming) (EC 4.1.3.4), no gene assigned.
- 3-Hydroxy-3-(4-methylpent-3-en-1-yl)glutaryl-CoA <-> Acetate + 7-Methyl-3-oxo-6-octenoyl-CoA in the cytosol. 3-hydroxy-3-(4-methylpent-3-en-1-yl)glutaryl-CoA acetate-lyase (7-methyl-3-oxooct-6-enoyl-CoA-forming) (EC 4.1.3.4), no gene assigned.

L-serine biosynthesis II
- NAD + Glycerate <-> H+ + NADH + Hydroxypyruvate in the cytosol. D-Glycerate:NAD+ 2-oxidoreductase (EC 1.1.1.26), encoded by contig_43_3604_2678 or contig_5_63095_62226 or contig_52_14954_14013.
- NADP + Glycerate <-> H+ + NADPH + Hydroxypyruvate in the cytosol. D-Glycerate:NADP+ 2-oxidoreductase (EC 1.1.1.81), encoded by contig_5_63095_62226 or contig_52_14954_14013.

L-citrulline degradation
- Carbamoylphosphate + Ornithine <-> Phosphate + H+ + Citrulline in the cytosol. Carbamoyl-phosphate:L-ornithine carbamoyltransferase (EC 2.1.3.3), encoded by contig_5_14227_13328.

Dummy subsystem
- Carbamoylphosphate + Ornithine <-> Phosphate + H+ + Citrulline in the cytosol. Carbamoyl-phosphate:L-ornithine carbamoyltransferase (EC 2.1.3.3), encoded by contig_5_14227_13328.

L-ornithine degradation II (Stickland reaction)
- Carbamoylphosphate + Ornithine <-> Phosphate + H+ + Citrulline in the cytosol. Carbamoyl-phosphate:L-ornithine carbamoyltransferase (EC 2.1.3.3), encoded by contig_5_14227_13328.

autoinducer AI-2 biosynthesis I
- H2O + 5-Methylthioadenosine <-> Adenine + 5-Methylthio-D-ribose in the cytosol. Methylthioadenosine methylthioribohydrolase (EC 3.2.2.9, 3.2.2.16), encoded by contig_11_113952_112330 or contig_7_175321_174710.

autoinducer AI-2 biosynthesis II (Vibrio)
- H2O + 5-Methylthioadenosine <-> Adenine + 5-Methylthio-D-ribose in the cytosol. Methylthioadenosine methylthioribohydrolase (EC 3.2.2.9, 3.2.2.16), encoded by contig_11_113952_112330 or contig_7_175321_174710.

S-methyl-5'-thioadenosine degradation IV
- H2O + 5-Methylthioadenosine <-> Adenine + 5-Methylthio-D-ribose in the cytosol. Methylthioadenosine methylthioribohydrolase (EC 3.2.2.9, 3.2.2.16), encoded by contig_11_113952_112330 or contig_7_175321_174710.

4-nitrotoluene degradation I
- H2O + NAD + Benzaldehyde <-> 2 H+ + NADH + Benzoate in the cytosol. Benzaldehyde:NAD+ oxidoreductase (EC 1.2.1.28), encoded by contig_9_56053_54776.
- H2O + NAD + Protocatechuatealdehyde <-> 2 H+ + NADH + Homoprotocatechuate in the cytosol. 3,4-Dihydroxyphenylacetaldehyde:NAD+ oxidoreductase (EC 1.2.1.3, 1.1.1.70), encoded by contig_9_55984_54689.

p-cymene degradation to p-cumate
- H2O + NAD + Benzaldehyde <-> 2 H+ + NADH + Benzoate in the cytosol. Benzaldehyde:NAD+ oxidoreductase (EC 1.2.1.28), encoded by contig_9_56053_54776.
- H2O + NAD + Protocatechuatealdehyde <-> 2 H+ + NADH + Homoprotocatechuate in the cytosol. 3,4-Dihydroxyphenylacetaldehyde:NAD+ oxidoreductase (EC 1.2.1.3, 1.1.1.70), encoded by contig_9_55984_54689.

(-)-dehydrodiconiferyl alcohol degradation
- H2O + NAD + Benzaldehyde <-> 2 H+ + NADH + Benzoate in the cytosol. Benzaldehyde:NAD+ oxidoreductase (EC 1.2.1.28), encoded by contig_9_56053_54776.
- H2O + NAD + Protocatechuatealdehyde <-> 2 H+ + NADH + Homoprotocatechuate in the cytosol. 3,4-Dihydroxyphenylacetaldehyde:NAD+ oxidoreductase (EC 1.2.1.3, 1.1.1.70), encoded by contig_9_55984_54689.

UDP-beta-L-arabinose biosynthesis I (from UDP-alpha-D-xylose)
- UDP-L-arabinose <-> UDP-xylose in the cytosol. UDP-L-arabinose 4-epimerase (EC 5.1.3.5), encoded by contig_59_101944_100940.

PWY-8142
- NADP + Gulonate <-> H+ + NADPH + Glucuronate in the cytosol. L-Gulonate:NADP+ 6-oxidoreductase (EC 1.1.1.19), encoded by contig_12_110860_109799.
- NADP + Gulonate <-> H+ + NADPH + beta-D-Glucuronic acid in the cytosol. L-Gulonate:NADP+ 6-oxidoreductase (EC 1.1.1.19), encoded by contig_12_110860_109799.

L-ascorbate biosynthesis IV (animals, D-glucuronate pathway)
- NADP + Gulonate <-> H+ + NADPH + Glucuronate in the cytosol. L-Gulonate:NADP+ 6-oxidoreductase (EC 1.1.1.19), encoded by contig_12_110860_109799.
- NADP + Gulonate <-> H+ + NADPH + beta-D-Glucuronic acid in the cytosol. L-Gulonate:NADP+ 6-oxidoreductase (EC 1.1.1.19), encoded by contig_12_110860_109799.

Rapoport-Luebering glycolytic shunt
- H2O + DPG -> Phosphate + 2 H+ + 3-Phosphoglycerate in the cytosol. 2,3-bisphospho-D-glycerate 2-phosphohydrolase (EC 5.4.2.11, 3.1.3.13), encoded by contig_4_122465_121722.
- 2-Phospho-D-glycerate <-> 3-Phosphoglycerate in the cytosol. 2-Phospho-D-glycerate 2,3-phosphomutase (EC 5.4.2.12), encoded by contig_4_122465_121722 or contig_43_267644_266067.

succinoglycan biosynthesis
- UDP-galactose + Undecaprenylphosphate <-> UMP + alpha-D-Galactosyl-diphosphoundecaprenol in the cytosol. UDP galactose:undecaprenyl-phosphate galactose phosphotransferase (EC 2.7.8.6), no gene assigned.

Salmonella enterica serotype O:4 O antigen biosynthesis (group B1)
- UDP-galactose + Undecaprenylphosphate <-> UMP + alpha-D-Galactosyl-diphosphoundecaprenol in the cytosol. UDP galactose:undecaprenyl-phosphate galactose phosphotransferase (EC 2.7.8.6), no gene assigned.

Salmonella enterica serotype O:8 O antigen biosynthesis
- UDP-galactose + Undecaprenylphosphate <-> UMP + alpha-D-Galactosyl-diphosphoundecaprenol in the cytosol. UDP galactose:undecaprenyl-phosphate galactose phosphotransferase (EC 2.7.8.6), no gene assigned.

Salmonella enterica serotype O:9 O antigen biosynthesis
- UDP-galactose + Undecaprenylphosphate <-> UMP + alpha-D-Galactosyl-diphosphoundecaprenol in the cytosol. UDP galactose:undecaprenyl-phosphate galactose phosphotransferase (EC 2.7.8.6), no gene assigned.

Salmonella enterica serotype O:3,10 O antigen biosynthesis
- UDP-galactose + Undecaprenylphosphate <-> UMP + alpha-D-Galactosyl-diphosphoundecaprenol in the cytosol. UDP galactose:undecaprenyl-phosphate galactose phosphotransferase (EC 2.7.8.6), no gene assigned.

Salmonella enterica serotype O:9,46 O antigen biosynthesis
- UDP-galactose + Undecaprenylphosphate <-> UMP + alpha-D-Galactosyl-diphosphoundecaprenol in the cytosol. UDP galactose:undecaprenyl-phosphate galactose phosphotransferase (EC 2.7.8.6), no gene assigned.

Salmonella enterica serotype O:2 O antigen biosynthesis
- UDP-galactose + Undecaprenylphosphate <-> UMP + alpha-D-Galactosyl-diphosphoundecaprenol in the cytosol. UDP galactose:undecaprenyl-phosphate galactose phosphotransferase (EC 2.7.8.6), no gene assigned.

D-galacturonate degradation I
- D-Altronate -> H2O + 2-keto-3-deoxygluconate in the cytosol. D-altronate hydro-lyase (2-dehydro-3-deoxy-D-gluconate-forming) (EC 4.2.1.7), encoded by contig_52_1607_135.

myo-inositol degradation I
- DKHP <-> Glycerone-phosphate + 3-Oxopropanoate in the cytosol. 2-Deoxy-5-keto-D-gluconic acid 6-phosphate Dihydroxyacetone phosphate-lyase (EC 4.1.2.29), encoded by contig_19_170233_169343.

D-arabitol degradation
- ATP + D-Lyxulose -> H+ + ADP + D-Xylulose5-phosphate in the cytosol. ATP:D-xylulose 5-phosphotransferase (EC 2.7.1.17), encoded by contig_56_48531_47107.

xylitol degradation
- ATP + D-Lyxulose -> H+ + ADP + D-Xylulose5-phosphate in the cytosol. ATP:D-xylulose 5-phosphotransferase (EC 2.7.1.17), encoded by contig_56_48531_47107.

D-xylose degradation I
- ATP + D-Lyxulose -> H+ + ADP + D-Xylulose5-phosphate in the cytosol. ATP:D-xylulose 5-phosphotransferase (EC 2.7.1.17), encoded by contig_56_48531_47107.

L-histidine degradation III
- H2O + 5-10-Methenyltetrahydrofolate <-> H+ + 10-Formyltetrahydrofolate in the cytosol. 5,10-Methenyltetrahydrofolate 5-hydrolase(decyclizing) (EC 3.5.4.9), encoded by contig_21_21556_22383.

tetrahydrofolate salvage from 5,10-methenyltetrahydrofolate
- H2O + 5-10-Methenyltetrahydrofolate <-> H+ + 10-Formyltetrahydrofolate in the cytosol. 5,10-Methenyltetrahydrofolate 5-hydrolase(decyclizing) (EC 3.5.4.9), encoded by contig_21_21556_22383.
- 10-Formyltetrahydrofolate + GAR <-> H+ + Tetrahydrofolate + N-Formyl-GAR in the cytosol. 10-Formyltetrahydrofolate:5'-phosphoribosylglycinamide formyltransferase (EC 2.1.2.2), no gene assigned.

geranyl diphosphate biosynthesis
- Isopentenyldiphosphate + DMAPP <-> PPi + H+ + Geranyldiphosphate in the cytosol. Dimethylallyl-diphosphate:isopentenyl-diphosphate (EC 2.5.1.1), encoded by contig_3_179405_178575.

(3S)-linalool biosynthesis
- Isopentenyldiphosphate + DMAPP <-> PPi + H+ + Geranyldiphosphate in the cytosol. Dimethylallyl-diphosphate:isopentenyl-diphosphate (EC 2.5.1.1), encoded by contig_3_179405_178575.

linalool biosynthesis I
- Isopentenyldiphosphate + DMAPP <-> PPi + H+ + Geranyldiphosphate in the cytosol. Dimethylallyl-diphosphate:isopentenyl-diphosphate (EC 2.5.1.1), encoded by contig_3_179405_178575.

ipsdienol biosynthesis
- Isopentenyldiphosphate + DMAPP <-> PPi + H+ + Geranyldiphosphate in the cytosol. Dimethylallyl-diphosphate:isopentenyl-diphosphate (EC 2.5.1.1), encoded by contig_3_179405_178575.

viridicatumtoxin biosynthesis
- Isopentenyldiphosphate + DMAPP <-> PPi + H+ + Geranyldiphosphate in the cytosol. Dimethylallyl-diphosphate:isopentenyl-diphosphate (EC 2.5.1.1), encoded by contig_3_179405_178575.

(3R)-linalool biosynthesis
- Isopentenyldiphosphate + DMAPP <-> PPi + H+ + Geranyldiphosphate in the cytosol. Dimethylallyl-diphosphate:isopentenyl-diphosphate (EC 2.5.1.1), encoded by contig_3_179405_178575.

L-glutamate degradation IV
- H+ + L-Cysteate -> CO2 + Taurine in the cytosol. 3-Sulfo-L-alanine carboxy-lyase (taurine-forming) (EC 4.1.1.29), encoded by contig_46_56103_57293.

taurine biosynthesis I
- H+ + L-Cysteate -> CO2 + Taurine in the cytosol. 3-Sulfo-L-alanine carboxy-lyase (taurine-forming) (EC 4.1.1.29), encoded by contig_46_56103_57293.

L-glutamate degradation IX (via 4-aminobutanoate)
- H+ + L-Cysteate -> CO2 + Taurine in the cytosol. 3-Sulfo-L-alanine carboxy-lyase (taurine-forming) (EC 4.1.1.29), encoded by contig_46_56103_57293.

4-aminobenzoate biosynthesis
- L-Glutamine + Chorismate <-> L-Glutamate + ADC in the cytosol. chorismate:L-glutamine aminotransferase (EC 2.6.1.85, 6.3.5.8), encoded by contig_53_206949_208358 and contig_53_208376_208951.

chloramphenicol biosynthesis
- L-Glutamine + Chorismate <-> L-Glutamate + ADC in the cytosol. chorismate:L-glutamine aminotransferase (EC 2.6.1.85, 6.3.5.8), encoded by contig_53_206949_208358 and contig_53_208376_208951.

nicotinate degradation III
- H+ + NADPH + 6-Hydroxynicotinate -> H2O + NADP + Niacin in the cytosol. nicotinate:NADP+ 6-oxidoreductase (hydroxylating) (EC 1.17.1.5, 1.5.1.13), encoded by contig_19_16898_14646.
- 2,3-Dimethylmalate <-> H2O + Dimethylmaleic acid in the cytosol. (2R,3S)-2,3-dimethylmalate hydro-lyase (dimethylmaleate-forming) (EC 4.2.1.85), encoded by (contig_15_14003_15262 or contig_30_21359_19449) and contig_15_15271_15744.

caffeine degradation III (bacteria, via demethylation)
- H2O + NAD + HYXN <-> H+ + NADH + XAN in the cytosol. hypoxanthine:NAD+ oxidoreductase (EC 1.17.1.4, 1.1.1.204), encoded by contig_19_16898_14646.
- H2O + NAD + XAN <-> H+ + NADH + Urate in the cytosol. xanthine:NAD+ oxidoreductase (EC 1.17.1.4, 1.1.1.204), encoded by contig_19_16898_14646.

theophylline degradation
- H2O + NAD + HYXN <-> H+ + NADH + XAN in the cytosol. hypoxanthine:NAD+ oxidoreductase (EC 1.17.1.4, 1.1.1.204), encoded by contig_19_16898_14646.
- H2O + NAD + XAN <-> H+ + NADH + Urate in the cytosol. xanthine:NAD+ oxidoreductase (EC 1.17.1.4, 1.1.1.204), encoded by contig_19_16898_14646.

L-rhamnose degradation I
- L-Xylulose 1-phosphate <-> Glycerone-phosphate + Glycolaldehyde in the cytosol. L-xylulose 1-phosphate glycolaldehyde-lyase (glycerone-phosphate-forming) (EC 4.1.2.19), encoded by contig_12_41038_40307.
- L-Rhamnulose 1-phosphate <-> Glycerone-phosphate + L-Lactaldehyde in the cytosol. L-Rhamnulose-1-phosphate lactaldehyde-lyase (EC 4.1.2.19), encoded by contig_12_41038_40307.

3-dehydroquinate biosynthesis I
- H2O + Phosphoenolpyruvate + D-Erythrose4-phosphate -> Phosphate + DAHP in the cytosol. Phosphoenolpyruvate:D-erythrose-4-phosphate C-(1-carboxyvinyl)transferase (phosphate hydrolysing, 2-carboxy-2-oxoethyl-forming) (EC 2.5.1.54, 4.1.2.15), encoded by contig_56_122007_121003 or contig_58_226794_225790.
- DAHP -> Phosphate + 5-Dehydroquinate in the cytosol. 2-Dehydro-3-deoxy-D-arabino-heptonate 7-phosphate phosphate-lyase (cyclyzing) (EC 4.2.3.4, 4.6.1.3), encoded by contig_56_124161_123178.

shikimate degradation II
- NAD + Quinate <-> H+ + NADH + 5-Dehydroquinate in the cytosol. L-quinate:NAD+ 3-oxidoreductase (EC 1.1.1.282), encoded by contig_58_231509_232339.

type IV lipoteichoic acid biosynthesis (S. pneumoniae)
- CTP + Phosphocholine <-> PPi + CDPcholine in the cytosol. CTP:choline-phosphate cytidylyltransferase (EC 2.7.7.15), encoded by contig_9_81063_80227.
- CTP + 2-Trimethylaminoethylphosphonate <-> PPi + CMP-2-trimethylaminoethylphosphonate in the cytosol. CTP:choline-phosphate cytidylyltransferase (EC 2.7.7.15), encoded by contig_9_81063_80227.

cell-surface glycoconjugate-linked phosphocholine biosynthesis
- CTP + Phosphocholine <-> PPi + CDPcholine in the cytosol. CTP:choline-phosphate cytidylyltransferase (EC 2.7.7.15), encoded by contig_9_81063_80227.
- CTP + 2-Trimethylaminoethylphosphonate <-> PPi + CMP-2-trimethylaminoethylphosphonate in the cytosol. CTP:choline-phosphate cytidylyltransferase (EC 2.7.7.15), encoded by contig_9_81063_80227.

L-lysine degradation XI (mammalian)
- 2-Oxoglutarate + L-2-Aminoadipate <-> L-Glutamate + 2-Oxoadipate in the cytosol. L-2-Aminoadipate:2-oxoglutarate aminotransferase (EC 2.6.1.39), encoded by contig_19_103445_104590.

L-lysine degradation V
- 2-Oxoglutarate + L-2-Aminoadipate <-> L-Glutamate + 2-Oxoadipate in the cytosol. L-2-Aminoadipate:2-oxoglutarate aminotransferase (EC 2.6.1.39), encoded by contig_19_103445_104590.

L-lysine degradation II (L-pipecolate pathway)
- 2-Oxoglutarate + L-2-Aminoadipate <-> L-Glutamate + 2-Oxoadipate in the cytosol. L-2-Aminoadipate:2-oxoglutarate aminotransferase (EC 2.6.1.39), encoded by contig_19_103445_104590.

methyl phomopsenoate biosynthesis
- Isopentenyldiphosphate + Geranyldiphosphate -> PPi + H+ + Farnesyldiphosphate in the cytosol. Geranyl-diphosphate:isopentenyl-diphosphate geranyltrans-transferase (EC 2.5.1.10), encoded by contig_3_179405_178575.
- Isopentenyldiphosphate + Farnesyldiphosphate -> PPi + H+ + Geranylgeranyl diphosphate in the cytosol. trans,trans-Farnesyl-diphosphate:isopentenyl-diphosphate farnesyltranstransferase (EC 2.5.1.29), encoded by contig_3_179405_178575.

Entner-Doudoroff shunt
- 6-Phospho-D-gluconate -> H2O + 2-Keto-3-deoxy-6-phosphogluconate in the cytosol. 6-Phospho-D-gluconate hydro-lyase(2-dehydro-3-deoxy-6-phospho-D-gluconate-forming) (EC 4.2.1.12), encoded by contig_36_18507_16858.
- 6-Phospho-D-gluconate -> H2O + 2-Dehydro-3-deoxy-D-galactonate 6-phosphate in the cytosol. 6-Phospho-D-gluconate hydro-lyase(2-dehydro-3-deoxy-6-phospho-D-gluconate-forming) (EC 4.2.1.12), encoded by contig_36_18507_16858.

geranylgeranyl diphosphate biosynthesis
- Isopentenyldiphosphate + Farnesyldiphosphate -> PPi + H+ + Geranylgeranyl diphosphate in the cytosol. trans,trans-Farnesyl-diphosphate:isopentenyl-diphosphate farnesyltranstransferase (EC 2.5.1.29), encoded by contig_3_179405_178575.

fusicoccin A biosynthesis
- Isopentenyldiphosphate + Farnesyldiphosphate -> PPi + H+ + Geranylgeranyl diphosphate in the cytosol. trans,trans-Farnesyl-diphosphate:isopentenyl-diphosphate farnesyltranstransferase (EC 2.5.1.29), encoded by contig_3_179405_178575.

plaunotol biosynthesis
- Isopentenyldiphosphate + Farnesyldiphosphate -> PPi + H+ + Geranylgeranyl diphosphate in the cytosol. trans,trans-Farnesyl-diphosphate:isopentenyl-diphosphate farnesyltranstransferase (EC 2.5.1.29), encoded by contig_3_179405_178575.

paspaline biosynthesis
- Isopentenyldiphosphate + Farnesyldiphosphate -> PPi + H+ + Geranylgeranyl diphosphate in the cytosol. trans,trans-Farnesyl-diphosphate:isopentenyl-diphosphate farnesyltranstransferase (EC 2.5.1.29), encoded by contig_3_179405_178575.

brassicicene C biosynthesis
- Isopentenyldiphosphate + Farnesyldiphosphate -> PPi + H+ + Geranylgeranyl diphosphate in the cytosol. trans,trans-Farnesyl-diphosphate:isopentenyl-diphosphate farnesyltranstransferase (EC 2.5.1.29), encoded by contig_3_179405_178575.

ophiobolin F biosynthesis
- Isopentenyldiphosphate + Farnesyldiphosphate -> PPi + H+ + Geranylgeranyl diphosphate in the cytosol. trans,trans-Farnesyl-diphosphate:isopentenyl-diphosphate farnesyltranstransferase (EC 2.5.1.29), encoded by contig_3_179405_178575.

fructose degradation
- ATP + D-fructose-1-phosphate -> H+ + ADP + D-fructose-1,6-bisphosphate in the cytosol. ATP:D-fructose-1-phosphate 6-phosphotransferase (EC 2.7.1.56), encoded by contig_53_42701_41799.
- ATP + D-Tagatose 6-phosphate -> H+ + ADP + D-Tagatose 1,6-biphosphate in the cytosol. ATP:D-tagatose-6-phosphate 1-phosphotransferase (EC 2.7.1.11), encoded by contig_36_77824_76868 or contig_53_42701_41799.

ferrichrome A biosynthesis
- HMG-CoA <-> H2O + 3-Methylglutaconyl-CoA in the cytosol. (S)-3-Hydroxy-3-methylglutaryl-CoA hydro-lyase (trans-3-methylglutaconyl-CoA-forming) (EC 4.2.1.18), encoded by contig_5_34735_33959.

N-acetylneuraminate and N-acetylmannosamine degradation I
- N-Acetyl-D-glucosamine 6-phosphate <-> N-Acetylmannosamine 6-phosphate in the cytosol. N-Acetyl-D-glucosamine 6-phosphate 2-epimerase (EC 5.1.3.9), encoded by contig_11_132972_132310.
- N-Acyl-D-mannosamine 6-phosphate <-> N-Acyl-D-glucosamine 6-phosphate in the cytosol. N-Acyl-D-glucosamine 6-phosphate 2-epimerase (EC 5.1.3.9), encoded by contig_11_132972_132310.

retinoate biosynthesis I
- NAD + Retinol <-> H+ + NADH + Retinal in the cytosol. Retinol:NAD+ oxidoreductase (EC 1.1.1.1), encoded by contig_46_54014_52830.